One subsystem of EMBL GEMs Thiobacillus denitrificans ATCC 25259, a genome-scale metabolic model of Thiobacillus denitrificans ATCC 25259: 3 reactions and 2 genes.
The model file names no subsystems; reactions are grouped by the subsystem or pathway that their identifiers have in BiGG, VMH, KEGG or MetaCyc, so a group may be only a fragment of its pathway.

1. DCTP deaminase, EC 3.5.4.13
   CTP + H+ + H2O -> Ammonium + UTP  (cytosol)
   Genes: WP_011312619.1

2. Nucleoside-triphosphatase (UTP), EC 3.6.1.5
   H2O + UTP -> H+ + Phosphate + UDP  (cytosol)
   Genes: WP_011313332.1

3. Uridine kinase (ITP:Uridine), EC 2.7.1.48
   ITP + Uridine -> H+ + IDP + UMP  (cytosol)

Genes: WP_011312619.1, WP_011313332.1

Subsystem: Pyrimidine metabolism